One subsystem of AGORA2 Escherichia coli KTE136, a genome-scale metabolic model of Escherichia coli KTE136, version 2.01: 21 reactions and 21 genes.

1. acetyl-CoA C-acyltransferase (butanoyl-CoA) (r), EC 2.3.1.16
   Acetyl-CoA + Butanoyl-CoA <-> 3-Oxohexanoyl-CoA + CoA  (cytosol)
   Genes: (A1YO_RS01070 or A1YO_RS08575 or WP_000438729.1 or WP_000531990.1) or (A1YO_RS08575 or WP_000656029.1 or A1YO_RS01070 or A1YO_RS06315)

2. acetyl-CoA C-acyltransferase (hexanoyl-CoA) (r), EC 2.3.1.16
   Acetyl-CoA + Hexanoyl-CoA (n-C6:0CoA) <-> 3-Oxooctanoyl-CoA + CoA  (cytosol)
   Genes: WP_000531990.1 or WP_000438729.1 or A1YO_RS08575 or A1YO_RS01070

3. acetyl-CoA C-acyltransferase (octanoyl-CoA) (r), EC 2.3.1.16
   Acetyl-CoA + Octanoyl-CoA (n-C8:0CoA) <-> 3-Oxodecanoyl-CoA + CoA  (cytosol)
   Genes: WP_000438729.1 or WP_000531990.1 or A1YO_RS08575 or A1YO_RS01070

4. acetyl-CoA C-acyltransferase (decanoyl-CoA) (r), EC 2.3.1.16
   Acetyl-CoA + Decanoyl-CoA (n-C10:0CoA) <-> 3-Oxododecanoyl-CoA + CoA  (cytosol)
   Genes: A1YO_RS01070 or A1YO_RS08575 or WP_000531990.1 or WP_000438729.1

5. acetyl-CoA C-acyltransferase (dodecanoyl-CoA) (r), EC 2.3.1.16
   Acetyl-CoA + Dodecanoyl-CoA (n-C12:0CoA) <-> 3-Oxotetradecanoyl-CoA + CoA  (cytosol)
   Genes: A1YO_RS01070 or A1YO_RS08575 or WP_000531990.1 or WP_000438729.1

6. acetyl-CoA C-acyltransferase (tetradecanoyl-CoA) (r), EC 2.3.1.16
   Acetyl-CoA + Tetradecanoyl-CoA (n-C14:0CoA) <-> 3-oxopalmitoyl-CoA(4-) + CoA  (cytosol)
   Genes: WP_000531990.1 or WP_000438729.1 or A1YO_RS08575 or A1YO_RS01070

7. O-Acylcarnitine acylhydrolase
   H2O + O-Acylcarnitine <-> R total + L-Carnitine + H+  (cytosol)
   Genes: WP_000815435.1 or A1YO_RS16105

8. crotonobetainyl-CoA: carnitine CoA transferase, EC 2.8.3.21
   L-Carnitine + crotonobetainyl-CoA <-> L-Carnitinyl-CoA + crotonobetaine  (cytosol)
   Genes: A1YO_RS19295

9. Butyrobetainyl-CoA conversion to crotonobetainyl-CoA
   gamma-butyrobetainyl-CoA + NAD+ <-> crotonobetainyl-CoA + H+ + NADH  (cytosol)

10. Acylcoa Hydrolase, Cis, Cis-11, 14-Eicosadienoyl Coenzyme A
   cis,cis-11,14-eicosadienoyl-CoA + H2O -> CoA + Cis,Cis-11,14-Eicosadienoic Acid + H+  (cytosol)
   Genes: A1YO_RS09435 or A1YO_RS17925

11. (13Z,16Z)-Docosadi-13,16-enoyl-CoA hydrolase
   (13Z,16Z)-Docosadi-13,16-enoyl-CoA + H2O <-> CoA + 13,16-Docosadienoic acid + 2 H+  (cytosol)
   Genes: A1YO_RS17925 or A1YO_RS09435

12. fatty-acyl-ACP hydrolase, EC 3.1.2.21
   H2O + Octanoyl-ACP (n-C8:0ACP) -> acyl carrier protein + H+ + octanoate (n-C8:0)  (cytosol)
   Genes: A1YO_RS17925 or A1YO_RS09435

13. Acetyl Coenzyme A Acp Transacylase, EC 2.3.1.38
   acyl carrier protein + Acetyl-CoA <-> Acetyl-ACP + CoA  (cytosol)
   Genes: A1YO_RS14220 and A1YO_RS14200

14. fatty-acyl-ACP hydrolase
   Decanoyl-ACP (n-C10:0ACP) + H2O <-> acyl carrier protein + caprate + H+  (cytosol)
   Genes: A1YO_RS09435 or A1YO_RS17925

15. Malonyl Coenzyme A-Acp Transacylase, EC 2.3.1.85
   acyl carrier protein + Malonyl-CoA <-> CoA + Malonyl-[acyl-carrier protein]  (cytosol)
   Genes: A1YO_RS14215

16. (3S)-3-Hydroxyacyl-CoA:NAD+ oxidoreductase
   (S)-3-Hydroxyacyl-CoA + NAD+ <-> 3-Oxoacyl-CoA + H+ + NADH  (cytosol)
   Genes: A1YO_RS08580 or A1YO_RS01065

17. Palmitoyl Coenzyme A Hydrolase, EC 3.1.2.2
   clupanodonyl CoA + H2O -> clupanodonic acid + CoA + H+  (cytosol)
   Genes: A1YO_RS09435 or A1YO_RS17925

18. Palmitoyl Coenzyme A Hydrolase, EC 3.1.2.2
   11Z,14Z,17Z-Eicosatrienoyl Coenzyme A + H2O -> 11,14,17-Eicosatrienoic acid + CoA + H+  (cytosol)
   Genes: A1YO_RS09435 or A1YO_RS17925

19. Palmitoyl Coenzyme A Hydrolase, EC 3.1.2.2
   adrenyl coenzyme A + H2O -> adrenic acid + CoA + H+  (cytosol)
   Genes: A1YO_RS17925 or A1YO_RS09435

20. Palmitoyl-CoA:retinol O-acyltransferase
   O2 + Palmitoyl-CoA (n-C16:0CoA) + All-trans-Retinol -> Retinyl Palmitate + CoA + H2O  (cytosol)
   Genes: WP_000582978.1 or A1YO_RS08795 or WP_000086722.1

21. (5-Glutamyl)-Peptide:Amino-Acid 5-Glutamyltransferase Arachidonic Acid Metabolism, EC 3.4.19.14
   H2O + leukotriene C4(2-) <-> L-glutamate + Leukotriene D4  (cytosol)
   Genes: WP_000513775.1 or WP_000568418.1

Genes: A1YO_RS01070, A1YO_RS08575, WP_000438729.1, WP_000531990.1, WP_000656029.1, A1YO_RS06315, WP_000815435.1, A1YO_RS16105, A1YO_RS14220, A1YO_RS14200, A1YO_RS09435, A1YO_RS17925, A1YO_RS19295, A1YO_RS08580, A1YO_RS01065, A1YO_RS14215, WP_000582978.1, A1YO_RS08795, WP_000086722.1, WP_000513775.1, WP_000568418.1

Subsystem: Fatty acid oxidation